One subsystem of SRR9220547.asm1 (Gibbons-Lab/2021_microbiome_course_data), a genome-scale metabolic model of an organism or community that the file does not name: 49 reactions and 21 genes.
The model file names no subsystems; reactions are grouped by the subsystem or pathway that their identifiers have in BiGG, VMH, KEGG or MetaCyc, so a group may be only a fragment of its pathway.

reaction | equation | compartment | EC | gene rule | PMID
2 hydroxy 3 methylbutanoate dehydrogenase | 3-Methyl-2-oxobutanoate + H+ + Nicotinamide adenine dinucleotide - reduced <-> 2 hydroxy 3 methyl butanoate + Nicotinamide adenine dinucleotide | cytosol | - | k141_1333_2 | -
2 hydroxy 3 methylpentanoate dehydrogenase | (S)-3-Methyl-2-oxopentanoate + H+ + Nicotinamide adenine dinucleotide - reduced <-> 2 hydroxy 3 methyl pentanoate + Nicotinamide adenine dinucleotide | cytosol | - | k141_1333_2 | -
2 methylbutanal dehydrogenase acid forming | 2 methylbutyraldehyde + H2O + Nicotinamide adenine dinucleotide <-> 2 methyl butanoic acid + 2 H+ + Nicotinamide adenine dinucleotide - reduced | cytosol | - | - | -
Acetolactate synthase | (S)-2-Acetolactate + Thiamine diphosphate <-> Hydroxy ethyl Thiamin diphosphate + Pyruvate | cytosol | 2.2.1.6 | k141_1324_44 | -
O3-Acetyl-L-serine acetate-lyase (adding hydrogen sulfide) | O-Acetyl-L-serine + Reduced thioredoxin + Thiosulfate -> Acetate + L-Cysteine + Sulfite + Oxidized thioredoxin + H+ | cytosol | - | k141_304_49 | -
Aspartate transaminase | 2-Oxoglutarate + L-Cysteine -> L-Glutamate + Mercaptopyruvate | cytosol | - | k141_79_29 | -
Aminopeptidase | Ala L glu L + H2O <-> L-Alanine + L-Glutamate | cytosol | - | k141_1097_30 | -
Aminopeptidase | Ala-Gln + H2O <-> L-Alanine + L-Glutamine | cytosol | - | k141_1097_30 | -
Aminopeptidase | Ala L asp L + H2O <-> L-Alanine + L-Aspartate | cytosol | - | k141_1097_30 | -
Aminopeptidase | H2O + H+ + Met L ala L C8H16N2O3S <-> L-Alanine + L-Methionine | cytosol | - | k141_1097_30 | -
Aminopeptidase | Ala-L-Thr-L + H2O <-> L-Alanine + L-Threonine | cytosol | - | k141_1097_30 | -
Aminopeptidase | L-alanylglycine + H2O <-> L-Alanine + Glycine | cytosol | - | k141_1097_30 | -
Aminopeptidase | Ala-Leu + H2O <-> L-Alanine + L-Leucine | cytosol | - | k141_1097_30 | -
Aminopeptidase | Ala-His + H2O <-> L-Alanine + L-Histidine | cytosol | - | k141_1097_30 | -
Gly-Leu aminopeptidase | Gly-Leu + H2O <-> Glycine + L-Leucine + H+ | cytosol | - | k141_1097_30 | -
Aminopeptidase | Gly asn L + H2O <-> L-Asparagine + Glycine | cytosol | - | k141_1097_30 | -
Aminopeptidase | Gly asp L + H2O <-> L-Aspartate + Glycine | cytosol | - | k141_1097_30 | -
Argininosuccinate synthase, reversible | L-Aspartate + ATP + L-Citrulline -> AMP + N(omega)-(L-Arginino)succinate + Diphosphate + H+ | cytosol | - | k141_1426_33 | -
L-Aspartate 2-oxoglutarate aminotransferase | L-Arogenate + Oxaloacetate <-> L-Aspartate + Prephenate + H+ | cytosol | - | - | -
Aminopeptidase | Gly-Gln + H2O <-> L-Glutamine + Glycine | cytosol | - | k141_1097_30 | -
Carbamoyl-phosphate synthase (glutamine-hydrolysing) | 2 ATP + L-Glutamine + H2O + Bicarbonate -> 2 ADP + Carbamoyl phosphate + L-Glutamate + 2 H+ + Phosphate | cytosol | - | k141_304_8 and k141_304_9 | -
Ornithine carbamoyltransferase | Carbamoyl phosphate + Ornithine <-> L-Citrulline + H+ + Phosphate | cytosol | - | k141_460_36 | -
Aminopeptidase | Gly glu L + H2O <-> L-Glutamate + Glycine | cytosol | - | k141_1097_30 | -
Ornithine transacetylase | N2-Acetyl-L-ornithine + L-Glutamate <-> N-Acetyl-L-glutamate + Ornithine | cytosol | 2.3.1.35 | - | -
Aminopeptidase | Gly-Met + H2O <-> Glycine + L-Methionine | cytosol | - | k141_1097_30 | -
Gly-Cys aminopeptidase | Gly-Cys + H2O <-> L-Cysteine + Glycine + H+ | cytosol | - | k141_1097_30 | -
Gly-Phe aminopeptidase | Gly-Phe + H2O <-> Glycine + L-Phenylalanine + H+ | cytosol | - | k141_1097_30 | -
Gly-Try aminopeptidase | Gly-Tyr + H2O <-> Glycine + L-Tyrosine + H+ | cytosol | - | k141_1097_30 | -
Phospho-threonine phosphatase | H2O + L-Threonine O-3-phosphate <-> Phosphate + L-Threonine | cytosol | - | k141_473_11 | -
Aminopeptidase | Gly pro L C7H12N2O3 + H2O -> Glycine + H+ + L-Proline | cytosol | - | k141_1097_30 | -
Aminopeptidase | H2O + Proline-histidine-glutamine tripeptide -> L-Glutamate + L-Histidine + L-Proline | cytosol | - | k141_1097_30 | -
Aminopeptidase | H2O + Lysine-glutamine-glycine tripeptide -> L-Glutamate + Glycine + L-Lysine | cytosol | - | k141_1097_30 | -
Aminopeptidase | Glycine-glycine-glutamine tripeptide + H2O -> L-Glutamine + 2 Glycine | cytosol | - | k141_1097_30 | -
Aminopeptidase | H2O + Serine-glutamine-glycine tripeptide -> L-Glutamate + Glycine + L-Serine | cytosol | - | k141_1097_30 | -
Aspartate-semialdehyde dehydrogenase | 4-Phospho-L-aspartate + Nicotinamide adenine dinucleotide phosphate - reduced + H+ <-> L-Aspartate 4-semialdehyde + Nicotinamide adenine dinucleotide phosphate + Phosphate | cytosol | - | k141_477_13 | -
Cystathionine gamma-lyase | O-Acetyl-L-serine + L-Homocysteine -> Acetate + L-Cystathionine + H+ | cytosol | - | k141_477_4 and k141_477_5 | -
3-deoxy-D-arabino-heptulosonate 7-phosphate synthetase | D-Erythrose 4-phosphate + H2O + Phosphoenolpyruvate -> 2-Dehydro-3-deoxy-D-arabino-heptonate 7-phosphate + Phosphate | cytosol | - | k141_477_29 | -
3-dehydroquinate synthase | 2-Dehydro-3-deoxy-D-arabino-heptonate 7-phosphate -> 3-Dehydroquinate + Phosphate | cytosol | - | k141_477_30 | -
2 oxobutanoyl coa phosphotransacetylation | 2-Methylbutanoyl-CoA + Phosphate -> 2 methylbutanoyl p + Coenzyme A | cytosol | - | k141_684_7 | -
2 methylbutanoyl p acyl kinase | 2 methylbutanoyl p + ADP -> 2 methyl butanoic acid + ATP | cytosol | - | k141_19_21 | -
Isovaleryl coa phosphotransacetylation | Isovaleryl-CoA + Phosphate -> Coenzyme A + Isovaleryl phosphate | cytosol | - | k141_684_7 | -
Isovaleryl p acyl kinase | ADP + Isovaleryl phosphate -> 3 methylbutanoic acid + ATP | cytosol | - | k141_19_21 | -
Isobutyryl phosphotransacetylase | Isobutyryl-CoA + Phosphate -> Coenzyme A + Isobutyryl phosphate | cytosol | - | k141_684_7 | -
Isobutyryl p acyl kinase | ADP + Isobutyryl phosphate -> 2 methylpropanoic acid + ATP | cytosol | - | k141_19_21 | -
2 methylpropanoic acid transport H symport | 2 methylpropanoic acid [cytosol] + H+ [cytosol] <-> 2 methylpropanoic acid [extracellular space] + H+ [extracellular space] | several | - | - | -
Shikimate kinase | ATP + Shikimate -> ADP + Shikimate 5-phosphate + H+ | cytosol | - | k141_477_34 | -
3-phosphoshikimate 1-carboxyvinyltransferase | Phosphoenolpyruvate + Shikimate 5-phosphate <-> 5-O-(1-Carboxyvinyl)-3-phosphoshikimate + Phosphate | cytosol | - | k141_477_33 | -
Chorismate synthase | 5-O-(1-Carboxyvinyl)-3-phosphoshikimate -> Chorismate + Phosphate | cytosol | - | k141_477_31 | -
Threonine synthase | H2O + O-Phospho-L-homoserine -> Phosphate + L-Threonine | cytosol | - | k141_763_19 | -

Subsystem: Amino Acid Metabolism